# beta-Alanine metabolism - Pantoea sp. X85
KEGG pathway pane00410
Organism: Pantoea sp. X85 (Prokaryotes > Bacteria > Enterobacteria > Pantoea)
Derived from the reference map by orthology, which does not show that the pathway is active here.
Only part of this genome's gene assignments is listed here.
Class: Metabolism > Metabolism of other amino acids

Reactions:
  Propenoyl-CoA <=> 3-Hydroxypropionyl-CoA. 3-Hydroxypropionyl-CoA <=> Propenoyl-CoA + H2O (R03045, EC 4.2.1.17). Catalysed by 3-hydroxyacyl-CoA dehydrogenase / enoyl-CoA hydratase / 3-hydroxybutyryl-CoA epimerase: fadJ (P6287_13290); 3-hydroxyacyl-CoA dehydrogenase / enoyl-CoA hydratase / 3-hydroxybutyryl-CoA epimerase / enoyl-CoA isomerase: fadB (P6287_01040).
  beta-Alanine => Pantothenate. ATP + (R)-Pantoate + beta-Alanine <=> AMP + Diphosphate + Pantothenate (R02473, EC 6.3.2.1). Catalysed by pantoate--beta-alanine ligase: panC (P6287_03775).
  L-Aspartate => beta-Alanine. L-Aspartate <=> beta-Alanine + CO2 (R00489, EC 4.1.1.11). Catalysed by aspartate 1-decarboxylase: panD (P6287_03770).
